pyruvate fermentation to acetone in an organism or community that the file does not name
Subsystem of GCA_040096145.1 (dienerlab/2026_strain_course), a genome-scale metabolic model of an organism or community that the file does not name. It holds 21 reactions and 4 genes.

reaction | equation | compartment | EC | gene rule | PMID
Succinyl-CoA:acetyl-CoA C-acyltransferase | CoA + 3-Oxoadipyl-CoA -> Acetyl-CoA + Succinyl-CoA | cytosol | 2.3.1.16, 2.3.1.9 | JBBMFH010000001_1_378 or JBBMFH010000024_1_6 or JBBMFH010000034_1_6 or JBBMFH010000047_1_14 | -
Acetyl-CoA:acetyl-CoA C-acetyltransferase | 2 Acetyl-CoA <-> CoA + Acetoacetyl-CoA | cytosol | 2.3.1.16, 2.3.1.9 | JBBMFH010000001_1_378 or JBBMFH010000024_1_6 or JBBMFH010000034_1_6 or JBBMFH010000047_1_14 | -
acetyl-CoA:propanoyl-CoA 2-C-acetyltransferase | Acetyl-CoA + Propionyl-CoA <-> CoA + 2-Methylacetoacetyl-CoA | cytosol | 2.3.1.16, 2.3.1.9 | JBBMFH010000001_1_378 or JBBMFH010000024_1_6 or JBBMFH010000034_1_6 or JBBMFH010000047_1_14 | -
butanoyl-CoA:acetyl-CoA C-butanoyltransferase | Acetyl-CoA + Butyryl-CoA <-> CoA + 3-Oxohexanoyl-CoA | cytosol | 2.3.1.16, 2.3.1.9 | JBBMFH010000001_1_378 or JBBMFH010000024_1_6 or JBBMFH010000034_1_6 or JBBMFH010000047_1_14 | -
Octanoyl-CoA:acetyl-CoA C-acyltransferase | Acetyl-CoA + Octanoyl-CoA <-> CoA + 3-Oxodecanoyl-CoA | cytosol | 2.3.1.16, 2.3.1.9 | JBBMFH010000001_1_378 or JBBMFH010000024_1_6 or JBBMFH010000034_1_6 or JBBMFH010000047_1_14 | -
myristoyl-CoA:acetylCoA C-myristoyltransferase | Acetyl-CoA + Myristoyl-CoA <-> CoA + 3-Oxopalmitoyl-CoA | cytosol | 2.3.1.16, 2.3.1.9 | JBBMFH010000001_1_378 or JBBMFH010000024_1_6 or JBBMFH010000034_1_6 or JBBMFH010000047_1_14 | -
Decanoyl-CoA:acetyl-CoA C-acyltransferase | Acetyl-CoA + Decanoyl-CoA <-> CoA + 3-Oxododecanoyl-CoA | cytosol | 2.3.1.16, 2.3.1.9 | JBBMFH010000001_1_378 or JBBMFH010000024_1_6 or JBBMFH010000034_1_6 or JBBMFH010000047_1_14 | -
Hexanoyl-CoA:acetyl-CoA C-acyltransferase | Acetyl-CoA + Hexanoyl-CoA <-> CoA + 3-Oxooctanoyl-CoA | cytosol | 2.3.1.16, 2.3.1.9 | JBBMFH010000001_1_378 or JBBMFH010000024_1_6 or JBBMFH010000034_1_6 or JBBMFH010000047_1_14 | -
rxn03796 | CoA + Benzoyl acetyl-CoA <-> H+ + Acetyl-CoA + Benzoyl-CoA | cytosol | 2.3.1.16, 2.3.1.9 | JBBMFH010000001_1_378 or JBBMFH010000024_1_6 or JBBMFH010000034_1_6 or JBBMFH010000047_1_14 | -
Acyl-CoA:acetyl-CoA C-acyltransferase | Acetyl-CoA + Acyl-CoA <-> CoA + 3-Oxoacyl-CoA | cytosol | 2.3.1.16, 2.3.1.9 | JBBMFH010000001_1_378 or JBBMFH010000024_1_6 or JBBMFH010000034_1_6 or JBBMFH010000047_1_14 | -
pyruvate ferredoxin oxidoreductase | H+ + CO2 + Acetyl-CoA + 2 Reducedferredoxin <-> Pyruvate + CoA + 2 Oxidizedferredoxin | cytosol | 1.2.7.1 | - | -
Lauroyl-CoA:acetyl-CoA C-acyltransferase | Acetyl-CoA + Lauroyl-CoA <-> CoA + 3-Oxotetradecanoyl-CoA | cytosol | 2.3.1.16, 2.3.1.9 | JBBMFH010000001_1_378 or JBBMFH010000024_1_6 or JBBMFH010000034_1_6 or JBBMFH010000047_1_14 | -
rxn07681 | Acetyl-CoA + OPC6-CoA <-> CoA + 3-Oxo-OPC8-CoA | cytosol | 2.3.1.16, 2.3.1.9 | JBBMFH010000001_1_378 or JBBMFH010000024_1_6 or JBBMFH010000034_1_6 or JBBMFH010000047_1_14 | -
rxn07685 | Acetyl-CoA + OPC4-CoA <-> CoA + 3-Oxo-OPC6-CoA | cytosol | 2.3.1.16, 2.3.1.9 | JBBMFH010000001_1_378 or JBBMFH010000024_1_6 or JBBMFH010000034_1_6 or JBBMFH010000047_1_14 | -
rxn07689 | Acetyl-CoA + (+)-7-Isojasmonic acid CoA <-> CoA + 3-Oxo-OPC4-CoA | cytosol | 2.3.1.16, 2.3.1.9 | JBBMFH010000001_1_378 or JBBMFH010000024_1_6 or JBBMFH010000034_1_6 or JBBMFH010000047_1_14 | -
rxn07727 | Acetyl-CoA + (4Z,7Z,10Z,13Z,16Z,19Z)-Docosahexaenoyl-CoA <-> CoA + (6Z,9Z,12Z,15Z,18Z,21Z)-3-Oxotetracosahexa-6,9,12,15,18,21-enoyl-CoA | cytosol | 2.3.1.16, 2.3.1.9 | JBBMFH010000001_1_378 or JBBMFH010000024_1_6 or JBBMFH010000034_1_6 or JBBMFH010000047_1_14 | -
rxn07743 | Acetyl-CoA + (4Z,7Z,10Z,13Z,16Z)-Docosapentaenoyl-CoA <-> CoA + (6Z,9Z,12Z,15Z,18Z)-3-Oxotetracosapenta-6,9,12,15,18-enoyl-CoA | cytosol | 2.3.1.16, 2.3.1.9 | JBBMFH010000001_1_378 or JBBMFH010000024_1_6 or JBBMFH010000034_1_6 or JBBMFH010000047_1_14 | -
7-methyl-3-oxo-6-octenoyl-CoA:acetyl-CoA C-acyltransferase | CoA + 7-Methyl-3-oxo-6-octenoyl-CoA <-> Acetyl-CoA + 5-Methylhex-4-enoyl-CoA | cytosol | 2.3.1.16, 2.3.1.9 | JBBMFH010000001_1_378 or JBBMFH010000024_1_6 or JBBMFH010000034_1_6 or JBBMFH010000047_1_14 | -
3-methylcrotonyl-CoA:acetyl-CoA C-acyltransferase | CoA + 5-Methyl-3-oxo-4-hexenoyl-CoA <-> H+ + Acetyl-CoA + Dimethylacryloyl-CoA | cytosol | 2.3.1.16, 2.3.1.9 | JBBMFH010000001_1_378 or JBBMFH010000024_1_6 or JBBMFH010000034_1_6 or JBBMFH010000047_1_14 | -
acetyl-CoA C-acyltransferase, putative / 3-ketoacyl-CoA thiolase, putative | CoA + 3alpha,7alpha-Dihydroxy-5beta-24-oxocholestanoyl-CoA -> Propionyl-CoA + Chenodeoxyglycocholoyl-CoA | cytosol | 2.3.1.16, 2.3.1.9 | JBBMFH010000001_1_378 or JBBMFH010000024_1_6 or JBBMFH010000034_1_6 or JBBMFH010000047_1_14 | -
3-ketoacyl-CoA thiolase | CoA + 3-Oxostearoyl-CoA -> H+ + Acetyl-CoA + Palmitoyl-CoA | cytosol | 2.3.1.16, 2.3.1.9 | JBBMFH010000001_1_378 or JBBMFH010000024_1_6 or JBBMFH010000034_1_6 or JBBMFH010000047_1_14 | -

Genes: JBBMFH010000001_1_378, JBBMFH010000024_1_6, JBBMFH010000034_1_6, JBBMFH010000047_1_14